A KEGG organism pathway
Organism: Cellulosimicrobium protaetiae (Prokaryotes > Bacteria > Actinomycetota > Cellulosimicrobium) (part 1 of 2)
Projected from a reference pathway through KEGG orthologs, so not all of it need apply to this organism.

[Reaction sequence 1]
(1) beta-D-Glucose 6-phosphate <=> D-Glucono-1,5-lactone 6-phosphate. beta-D-Glucose 6-phosphate + NADP+ <=> D-Glucono-1,5-lactone 6-phosphate + NADPH + H+ (R02736, EC 1.1.1.363, 1.1.1.49). Catalysed by glucose-6-phosphate 1-dehydrogenase: FIC82_011390. Alternatively: beta-D-Glucose 6-phosphate + NAD+ <=> D-Glucono-1,5-lactone 6-phosphate + NADH + H+ (R10907, EC 1.1.1.363). Catalysed by glucose-6-phosphate 1-dehydrogenase: FIC82_011390.
(2) D-Glucono-1,5-lactone 6-phosphate <=> 6-Phospho-D-gluconate. D-Glucono-1,5-lactone 6-phosphate + H2O <=> 6-Phospho-D-gluconate (R02035, EC 3.1.1.31). Catalysed by 6-phosphogluconolactonase: pgl (FIC82_011380).
(3) 6-Phospho-D-gluconate <=> D-Ribulose 5-phosphate. 6-Phospho-D-gluconate + NADP+ <=> D-Ribulose 5-phosphate + CO2 + NADPH + H+ (R01528, EC 1.1.1.44). Catalysed by 6-phosphogluconate dehydrogenase: gnd (FIC82_002165), gndA (FIC82_012680). Alternatively: 6-Phospho-D-gluconate + NAD+ <=> D-Ribulose 5-phosphate + CO2 + NADH + H+ (R10221, EC 1.1.1.343). Catalysed by 6-phosphogluconate dehydrogenase: gnd, gndA.
(4) D-Ribulose 5-phosphate <=> D-Xylulose 5-phosphate (R01529, EC 5.1.3.1). Catalysed by ribulose-phosphate 3-epimerase: rpe (FIC82_012150).
(5) From the product of step 3: D-Ribulose 5-phosphate <=> D-Ribose 5-phosphate. D-Ribose 5-phosphate <=> D-Ribulose 5-phosphate (R01056, EC 5.3.1.6). Catalysed by ribose 5-phosphate isomerase B: FIC82_014245.
(6) D-Ribose 5-phosphate + D-Xylulose 5-phosphate <=> Sedoheptulose 7-phosphate + D-Glyceraldehyde 3-phosphate. Sedoheptulose 7-phosphate + D-Glyceraldehyde 3-phosphate <=> D-Ribose 5-phosphate + D-Xylulose 5-phosphate (R01641, EC 2.2.1.1). Catalysed by transketolase: FIC82_011400.
(7) Sedoheptulose 7-phosphate + D-Glyceraldehyde 3-phosphate <=> D-Erythrose 4-phosphate + D-Fructose 6-phosphate (R08575, EC 2.2.1.2). Catalysed by transaldolase: tal (FIC82_011395).
(8) D-Erythrose 4-phosphate + D-Xylulose 5-phosphate <=> D-Fructose 6-phosphate + D-Glyceraldehyde 3-phosphate. D-Fructose 6-phosphate + D-Glyceraldehyde 3-phosphate <=> D-Erythrose 4-phosphate + D-Xylulose 5-phosphate (R01067, EC 2.2.1.1). Catalysed by transketolase: FIC82_011400.
(9) D-Fructose 6-phosphate <=> alpha-D-Glucose 6-phosphate. alpha-D-Glucose 6-phosphate <=> D-Fructose 6-phosphate (R13199, EC 5.3.1.9). Catalysed by glucose-6-phosphate isomerase: pgi (FIC82_004640).
(10) alpha-D-Glucose 6-phosphate <=> beta-D-Glucose 6-phosphate (R02739, EC 5.3.1.9). Catalysed by glucose-6-phosphate isomerase: pgi.

[Reaction sequence 2 (genes listed for only part of it)]
(1) Oxaloacetate + Propanoyl-CoA <=> 2-Methylcitrate. Reaction R00931. No gene is listed for this step.
(2) 2-Methylcitrate <=> 2-Methyl-trans-aconitate. Reaction R11263. No gene is listed for this step.
(3) 2-Methyl-trans-aconitate <=> (Z)-But-2-ene-1,2,3-tricarboxylate. Reaction R11264. No gene is listed for this step.
- Alternative to steps 2-3: 2-Methylcitrate <=> (Z)-But-2-ene-1,2,3-tricarboxylate. 2-Methylcitrate <=> (Z)-But-2-ene-1,2,3-tricarboxylate + H2O (R04424, EC 4.2.1.79). Catalysed by 2-methylcitrate dehydratase: FIC82_005450.
(4) (Z)-But-2-ene-1,2,3-tricarboxylate <=> (2S,3R)-3-Hydroxybutane-1,2,3-tricarboxylate. (2S,3R)-3-Hydroxybutane-1,2,3-tricarboxylate <=> (Z)-But-2-ene-1,2,3-tricarboxylate + H2O (R04425, EC 4.2.1.99). Catalysed by aconitate hydratase A / 2-methylisocitrate dehydratase: acnA (FIC82_012790).
(5) (2S,3R)-3-Hydroxybutane-1,2,3-tricarboxylate <=> Succinate. (2S,3R)-3-Hydroxybutane-1,2,3-tricarboxylate <=> Pyruvate + Succinate (R00409, EC 4.1.3.30). Catalysed by isocitrate/methylisocitrate lyase: aceA (FIC82_015455); methylisocitrate lyase: prpB (FIC82_005455).
(6) Succinate <=> Fumarate. Quinone + Succinate <=> Hydroquinone + Fumarate (R02164, EC 1.3.5.1). Catalysed by succinate dehydrogenase flavoprotein subunit: FIC82_015080, FIC82_016990; succinate dehydrogenase iron-sulfur subunit: FIC82_015085; succinate dehydrogenase cytochrome b subunit: sdhC (FIC82_015070); succinate dehydrogenase membrane anchor subunit: FIC82_015075; succinate dehydrogenase flavoprotein subunit: FIC82_019670; succinate dehydrogenase iron-sulfur subunit: FIC82_019665.
(7) Fumarate <=> (S)-Malate. (S)-Malate <=> Fumarate + H2O (R01082, EC 4.2.1.2). Catalysed by fumarate hydratase, class II: FIC82_015325.
(8) (S)-Malate <=> Oxaloacetate. (S)-Malate + NAD+ <=> Oxaloacetate + NADH + H+ (R00342, EC 1.1.1.37). Catalysed by malate dehydrogenase: FIC82_016085. Alternatively: (S)-Malate + Quinone <=> Oxaloacetate + Hydroquinone (R00361, EC 1.1.5.4). Catalysed by malate dehydrogenase (quinone): mqo (FIC82_009470).

[Reaction sequence 3]
(1) L-Aspartate <=> 4-Phospho-L-aspartate. ATP + L-Aspartate <=> ADP + 4-Phospho-L-aspartate (R00480, EC 2.7.2.4). Catalysed by aspartate kinase: FIC82_005305.
(2) 4-Phospho-L-aspartate <=> L-Aspartate 4-semialdehyde. L-Aspartate 4-semialdehyde + Orthophosphate + NADP+ <=> 4-Phospho-L-aspartate + NADPH + H+ (R02291, EC 1.2.1.11). Catalysed by aspartate-semialdehyde dehydrogenase: FIC82_005310.
(3) L-Aspartate 4-semialdehyde <=> L-2,4-Diaminobutanoate. L-Glutamate + L-Aspartate 4-semialdehyde <=> 2-Oxoglutarate + L-2,4-Diaminobutanoate (R06977, EC 2.6.1.76). Catalysed by diaminobutyrate-2-oxoglutarate transaminase: ectB (FIC82_019385).
(4) L-2,4-Diaminobutanoate <=> N(gamma)-Acetyldiaminobutyrate. L-2,4-Diaminobutanoate + Acetyl-CoA <=> N(gamma)-Acetyldiaminobutyrate + CoA (R06978, EC 2.3.1.178). Catalysed by L-2,4-diaminobutyric acid acetyltransferase: ectA (FIC82_019390).
(5) N(gamma)-Acetyldiaminobutyrate <=> Ectoine. N(gamma)-Acetyldiaminobutyrate <=> H2O + Ectoine (R06979, EC 4.2.1.108). Catalysed by L-ectoine synthase: FIC82_019380.

[Reaction sequence 4]
(1) Nitrate <=> Nitrite. Nitrite + Acceptor + H2O <=> Nitrate + Reduced acceptor (R00798, EC 1.7.99.-). Catalysed by assimilatory nitrate reductase electron transfer subunit: FIC82_000225; nitrate reductase / nitrite oxidoreductase, alpha subunit: FIC82_004450, FIC82_014895; nitrate reductase / nitrite oxidoreductase, beta subunit: narH (FIC82_004445), narH (FIC82_014900); assimilatory nitrate reductase catalytic subunit: FIC82_000230; nitrate reductase gamma subunit: narI (FIC82_004435), narI (FIC82_014910). Alternatively: Nitrate + Hydroquinone <=> Nitrite + Quinone + H2O (R09497, EC 1.7.5.1). Catalysed by nitrate reductase / nitrite oxidoreductase, alpha subunit: FIC82_004450, FIC82_014895; nitrate reductase / nitrite oxidoreductase, beta subunit: narH; nitrate reductase gamma subunit: narI.
(2) Nitrite <=> Ammonia. Ammonia + 3 NAD+ + 2 H2O <=> Nitrite + 3 NADH + 3 H+ (R00787, EC 1.7.1.15). Catalysed by nitrite reductase (NADH) large subunit: nirB (FIC82_000220), nirB (FIC82_012935); nitrite reductase (NADH) small subunit: nirD (FIC82_000215), FIC82_012930.

[Reaction sequence 5]
(1) Acetyl-CoA <=> Acetyl phosphate. Acetyl-CoA + Orthophosphate <=> CoA + Acetyl phosphate (R00230, EC 2.3.1.8). Catalysed by phosphate acetyltransferase: pta (FIC82_016360).
(2) Acetyl phosphate <=> Acetate. ATP + Acetate <=> ADP + Acetyl phosphate (R00315, EC 2.7.2.1). Catalysed by acetate kinase: FIC82_016365.

[Reaction sequence 6 (genes listed for only part of it)]
(1) Acetyl-CoA <=> Pyruvate. Reaction R01196 or R10866. No gene is listed for this step.
(2) Pyruvate <=> Phosphoenolpyruvate. ATP + Pyruvate + Orthophosphate <=> AMP + Phosphoenolpyruvate + Diphosphate (R00206, EC 2.7.9.1). Catalysed by pyruvate, orthophosphate dikinase: FIC82_019825.
(3) Phosphoenolpyruvate <=> Oxaloacetate. Orthophosphate + Oxaloacetate <=> H2O + Phosphoenolpyruvate + CO2 (R00345, EC 4.1.1.31). Catalysed by phosphoenolpyruvate carboxylase: FIC82_010150.
- Alternative to steps 2-3: Pyruvate <=> Oxaloacetate. ATP + Pyruvate + HCO3- <=> ADP + Orthophosphate + Oxaloacetate (R00344, EC 6.4.1.1). Catalysed by pyruvate carboxylase: FIC82_012065.
(4) Oxaloacetate <=> (S)-Malate. Reaction R00342 (FIC82_016085), as in step 8 of reaction sequence 2.
(5) (S)-Malate <=> Fumarate. Reaction R01082 (FIC82_015325), as in step 7 of reaction sequence 2.
(6) Fumarate <=> Succinate. Reaction R02164 (FIC82_015080, FIC82_016990, FIC82_015085, sdhC, FIC82_015075, FIC82_019670, FIC82_019665), as in step 6 of reaction sequence 2.
(7) Succinate <=> Succinyl-CoA. ATP + Succinate + CoA <=> ADP + Orthophosphate + Succinyl-CoA (R00405, EC 6.2.1.5). Catalysed by succinyl-CoA synthetase alpha subunit: sucD (FIC82_016160); succinyl-CoA synthetase beta subunit: sucC (FIC82_016165).
(8) Succinyl-CoA <=> 2-Oxoglutarate. Reaction R01197. No gene is listed for this step.
(9) 2-Oxoglutarate <=> Isocitrate. Isocitrate + NADP+ <=> 2-Oxoglutarate + CO2 + NADPH + H+ (R00267, EC 1.1.1.42). Catalysed by isocitrate dehydrogenase: FIC82_016090.
(10) Isocitrate <=> cis-Aconitate. Isocitrate <=> cis-Aconitate + H2O (R01900, EC 4.2.1.3). Catalysed by aconitate hydratase: acnA.
(11) cis-Aconitate <=> Citrate. Citrate <=> cis-Aconitate + H2O (R01325, EC 4.2.1.3). Catalysed by aconitate hydratase: acnA.
(12) Citrate <=> (3S)-Citryl-CoA. Reaction R01322. No gene is listed for this step.
(13) (3S)-Citryl-CoA <=> Oxaloacetate + Acetyl-CoA. Reaction R00354. No gene is listed for this step.

[Reaction sequence 7 (genes listed for only part of it)]
(1) CO2 + D-Ribulose 1,5-bisphosphate <=> 3-Phospho-D-glycerate. Reaction R00024. No gene is listed for this step.
(2) 3-Phospho-D-glycerate <=> 3-Phospho-D-glyceroyl phosphate. ATP + 3-Phospho-D-glycerate <=> ADP + 3-Phospho-D-glyceroyl phosphate (R01512, EC 2.7.2.3). Catalysed by phosphoglycerate kinase: pgk (FIC82_011355).
(3) 3-Phospho-D-glyceroyl phosphate <=> D-Glyceraldehyde 3-phosphate. D-Glyceraldehyde 3-phosphate + Orthophosphate + NAD+ <=> 3-Phospho-D-glyceroyl phosphate + NADH + H+ (R01061, EC 1.2.1.12). Catalysed by glyceraldehyde 3-phosphate dehydrogenase (phosphorylating): gap (FIC82_011350).
(4) D-Glyceraldehyde 3-phosphate <=> Glycerone phosphate (R01015, EC 5.3.1.1). Catalysed by triosephosphate isomerase (TIM): FIC82_011360.
(5) D-Glyceraldehyde 3-phosphate + Glycerone phosphate <=> D-Fructose 1,6-bisphosphate. D-Fructose 1,6-bisphosphate <=> Glycerone phosphate + D-Glyceraldehyde 3-phosphate (R01068, EC 4.1.2.13). Catalysed by fructose-bisphosphate aldolase, class II: FIC82_002440, fbaA (FIC82_019050).
(6) D-Fructose 1,6-bisphosphate <=> D-Fructose 6-phosphate. Reaction R00762. No gene is listed for this step.
(7) D-Fructose 6-phosphate + D-Glyceraldehyde 3-phosphate <=> D-Erythrose 4-phosphate + D-Xylulose 5-phosphate. Reaction R01067 (FIC82_011400), as in step 8 of reaction sequence 1.
(8) D-Erythrose 4-phosphate + Glycerone phosphate <=> Sedoheptulose 1,7-bisphosphate. Sedoheptulose 1,7-bisphosphate <=> Glycerone phosphate + D-Erythrose 4-phosphate (R01829, EC 4.1.2.13). Catalysed by fructose-bisphosphate aldolase, class II: FIC82_002440, fbaA.
(9) From the product of step 7: D-Erythrose 4-phosphate + D-Fructose 6-phosphate <=> Sedoheptulose 7-phosphate + D-Glyceraldehyde 3-phosphate. Reaction R08575 (tal), as in step 7 of reaction sequence 1.
(10) From the product of step 8: Sedoheptulose 1,7-bisphosphate <=> Sedoheptulose 7-phosphate. Reaction R01845. No gene is listed for this step.
(11) Sedoheptulose 7-phosphate + D-Glyceraldehyde 3-phosphate <=> D-Ribose 5-phosphate + D-Xylulose 5-phosphate. Reaction R01641 (FIC82_011400), as in step 6 of reaction sequence 1.
(12) D-Ribose 5-phosphate <=> D-Ribulose 5-phosphate. Reaction R01056 (FIC82_014245), as in step 5 of reaction sequence 1.
(13) From the product of step 11: D-Xylulose 5-phosphate <=> D-Ribulose 5-phosphate. Reaction R01529 (rpe), as in step 4 of reaction sequence 1.
(14) D-Ribulose 5-phosphate <=> D-Ribulose 1,5-bisphosphate. Reaction R01523. No gene is listed for this step.

[Reaction sequence 8 (genes listed for only part of it)]
(1) D-Gluconic acid <=> 2-Dehydro-3-deoxy-D-gluconate. Reaction R01538. No gene is listed for this step.
(2) 2-Dehydro-3-deoxy-D-gluconate <=> 2-Dehydro-3-deoxy-6-phospho-D-gluconate. ATP + 2-Dehydro-3-deoxy-D-gluconate <=> ADP + 2-Dehydro-3-deoxy-6-phospho-D-gluconate (R01541, EC 2.7.1.45). Catalysed by 2-dehydro-3-deoxygluconokinase: FIC82_015655.
(3) 2-Dehydro-3-deoxy-6-phospho-D-gluconate <=> D-Glyceraldehyde 3-phosphate + Pyruvate (R05605, EC 4.1.2.14). Catalysed by 2-dehydro-3-deoxyphosphogluconate aldolase / (4S)-4-hydroxy-2-oxoglutarate aldolase: eda (FIC82_015660).
(4) D-Glyceraldehyde 3-phosphate <=> 3-Phospho-D-glyceroyl phosphate. Reaction R01061 (gap), as in step 3 of reaction sequence 7.
(5) 3-Phospho-D-glyceroyl phosphate <=> 3-Phospho-D-glycerate. Reaction R01512 (pgk), as in step 2 of reaction sequence 7.

[Reaction sequence 9 (genes listed for only part of it)]
(1) 5-Amino-6-(1-D-ribitylamino)uracil <=> 5-Amino-5-(4-hydroxybenzyl)-6-(D-ribitylimino)-5,6-dihydrouracil. Reaction R12161. No gene is listed for this step.
(2) 5-Amino-5-(4-hydroxybenzyl)-6-(D-ribitylimino)-5,6-dihydrouracil <=> 7,8-Didemethyl-8-hydroxy-5-deazariboflavin. Reaction R12162. No gene is listed for this step.
(3) New starting compound: (2S)-2-Phospholactate <=> (2S)-Lactyl-2-diphospho-5'-guanosine. Reaction R09397. No gene is listed for this step.
(4) (2S)-Lactyl-2-diphospho-5'-guanosine + 7,8-Didemethyl-8-hydroxy-5-deazariboflavin <=> Coenzyme F420-0. 7,8-Didemethyl-8-hydroxy-5-deazariboflavin + (2S)-Lactyl-2-diphospho-5'-guanosine <=> Coenzyme F420-0 + GMP (R09398, EC 2.7.8.28). Catalysed by LPPG:FO 2-phospho-L-lactate transferase: FIC82_005740.
(5) Coenzyme F420-0 <=> Coenzyme F420-1. Coenzyme F420-0 + GTP + L-Glutamate <=> Coenzyme F420-1 + GDP + Orthophosphate (R09399, EC 6.3.2.31). Catalysed by coenzyme F420-0:L-glutamate ligase / coenzyme F420-1:gamma-L-glutamate ligase: cofE (FIC82_014135).
(6) Coenzyme F420-1 <=> Coenzyme F420. Coenzyme F420-1 + GTP + L-Glutamate <=> Coenzyme F420 + GDP + Orthophosphate (R09400, EC 6.3.2.34). Catalysed by coenzyme F420-0:L-glutamate ligase / coenzyme F420-1:gamma-L-glutamate ligase: cofE.

[Reaction sequence 10 (genes listed for only part of it)]
(1) Sulfate <=> Adenylyl sulfate. ATP + Sulfate <=> Diphosphate + Adenylyl sulfate (R00529, EC 2.7.7.4). Catalysed by sulfate adenylyltransferase subunit 1: FIC82_016245; sulfate adenylyltransferase subunit 2: cysD (FIC82_016240).
(2) Adenylyl sulfate <=> 3'-Phosphoadenylyl sulfate. Reaction R00509. No gene is listed for this step.
(3) 3'-Phosphoadenylyl sulfate <=> Sulfite. Thioredoxin + 3'-Phosphoadenylyl sulfate <=> Thioredoxin disulfide + Sulfite + Adenosine 3',5'-bisphosphate (R02021, EC 1.8.4.8). Catalysed by phosphoadenosine phosphosulfate reductase: FIC82_016235, FIC82_020645.
(4) Sulfite <=> Hydrogen sulfide. Hydrogen sulfide + 6 Oxidized ferredoxin + 3 H2O <=> Sulfite + 6 Reduced ferredoxin + 6 H+ (R00859, EC 1.8.7.1). Catalysed by sulfite reductase (ferredoxin): FIC82_016230.

[Reaction sequence 11 (genes listed for only part of it)]
(1) Nitrate <=> Nitrite. Reaction R00798 (FIC82_000225, FIC82_004450, FIC82_014895, narH, FIC82_000230, narI), as in step 1 of reaction sequence 4.
(2) Nitrite <=> Nitric oxide. Nitric oxide + H2O + Ferricytochrome c <=> Nitrite + Ferrocytochrome c + H+ (R00783, EC 1.7.2.1). Catalysed by nitrite reductase (NO-forming): FIC82_014920. Alternatively: Nitric oxide + H2O + Oxidized azurin <=> Nitrite + Reduced azurin + H+ (R00785, EC 1.7.2.1). Catalysed by nitrite reductase (NO-forming): FIC82_014920.
(3) Nitric oxide <=> Nitrous oxide. Reaction R00294. No gene is listed for this step.
(4) Nitrous oxide <=> Nitrogen. Reaction R02804. No gene is listed for this step.

[Further reactions]
- Acetyl-CoA <=> Malonyl-CoA. ATP + Acetyl-CoA + HCO3- <=> ADP + Orthophosphate + Malonyl-CoA (R00742, EC 6.4.1.2). Catalysed by acetyl-CoA/propionyl-CoA/long-chain acyl-CoA carboxylase, biotin carboxylase, biotin carboxyl carrier protein: FIC82_014865.
- Propanoyl-CoA <=> (S)-Methylmalonyl-CoA. ATP + Propanoyl-CoA + HCO3- <=> ADP + Orthophosphate + (S)-Methylmalonyl-CoA (R01859, EC 6.4.1.3). Catalysed by acetyl-CoA/propionyl-CoA/long-chain acyl-CoA carboxylase, biotin carboxylase, biotin carboxyl carrier protein: FIC82_014865; propionyl-CoA/long-chain acyl-CoA carboxylase carboxyl transferase subunit: FIC82_014830.
- Acetoacetyl-CoA <=> Acetyl-CoA. 2 Acetyl-CoA <=> CoA + Acetoacetyl-CoA (R00238, EC 2.3.1.16, 2.3.1.9). Catalysed by acetyl-CoA C-acetyltransferase: FIC82_004985, FIC82_014450, FIC82_015430, FIC82_018875; acetyl-CoA acyltransferase: FIC82_012700.
- Catechol <=> 2-Hydroxymuconate semialdehyde. Catechol + Oxygen <=> 2-Hydroxymuconate semialdehyde (R00816, EC 1.13.11.2). Catalysed by catechol 2,3-dioxygenase: FIC82_007125.
- Acetaldehyde <=> Acetyl-CoA. Acetaldehyde + CoA + NAD+ <=> Acetyl-CoA + NADH + H+ (R00228, EC 1.2.1.10). Catalysed by acetaldehyde dehydrogenase / alcohol dehydrogenase: adhE (FIC82_008490).
- 4-Methylcatechol <=> 2-Hydroxy-5-methyl-cis,cis-muconic semialdehyde. 4-Methylcatechol + Oxygen <=> 2-Hydroxy-5-methyl-cis,cis-muconic semialdehyde (R05295, EC 1.13.11.2). Catalysed by catechol 2,3-dioxygenase: FIC82_007125.
- Oxaloacetate + Acetyl-CoA <=> Citrate. Citrate + CoA <=> Acetyl-CoA + H2O + Oxaloacetate (R00351, EC 2.3.3.1). Catalysed by citrate synthase: FIC82_005460, FIC82_015170.
- Isocitrate <=> Oxalosuccinate. Isocitrate + NADP+ <=> Oxalosuccinate + NADPH + H+ (R01899, EC 1.1.1.42). Catalysed by isocitrate dehydrogenase: FIC82_016090.
- Oxalosuccinate <=> 2-Oxoglutarate. Oxalosuccinate <=> 2-Oxoglutarate + CO2 (R00268, EC 1.1.1.42). Catalysed by isocitrate dehydrogenase: FIC82_016090.
- 2-Oxoglutarate <=> L-Glutamate. L-Glutamate + NADP+ + H2O <=> 2-Oxoglutarate + Ammonia + NADPH + H+ (R00248, EC 1.4.1.13, 1.4.1.3, 1.4.1.4). Catalysed by glutamate dehydrogenase (NAD(P)+): FIC82_007470; glutamate dehydrogenase (NADP+): gdhA (FIC82_018690); glutamate synthase (NADPH) large chain: gltB (FIC82_011195); glutamate synthase (NADPH) small chain: FIC82_011200.
- 5-Oxopentanoate <=> Glutarate. 5-Oxopentanoate + NAD+ + H2O <=> Glutarate + NADH + H+ (R02401, EC 1.2.1.20). Catalysed by succinate-semialdehyde dehydrogenase / glutarate-semialdehyde dehydrogenase: FIC82_013675, FIC82_016380.
- (S)-2-Hydroxyglutarate <=> 2-Oxoglutarate. (S)-2-Hydroxyglutarate + Quinone <=> 2-Oxoglutarate + Hydroquinone (R12217, EC 1.1.5.13). Catalysed by (S)-2-hydroxyglutarate dehydrogenase: lhgO (FIC82_007760).
- Glutaryl-CoA <=> Crotonoyl-CoA. Glutaryl-CoA + Electron-transferring flavoprotein <=> Crotonoyl-CoA + Reduced electron-transferring flavoprotein + CO2 (R02488, EC 1.3.8.6). Catalysed by glutaryl-CoA dehydrogenase: FIC82_004990.
- Glycine <=> L-Serine. 5,10-Methylenetetrahydrofolate + Glycine + H2O <=> Tetrahydrofolate + L-Serine (R00945, EC 2.1.2.1). Catalysed by glycine hydroxymethyltransferase: FIC82_016040.
- D-Glycerate <=> 2-Phospho-D-glycerate. D-Glycerate + ATP <=> 2-Phospho-D-glycerate + ADP (R08572, EC 2.7.1.165). Catalysed by glycerate 2-kinase: FIC82_007385, FIC82_010400.
- 2-Phospho-D-glycerate <=> Phosphoenolpyruvate. 2-Phospho-D-glycerate <=> Phosphoenolpyruvate + H2O (R00658, EC 4.2.1.11). Catalysed by enolase 1/2/3: eno (FIC82_007080).
- trans-Cinnamate <=> cis-3-(3-Carboxyethenyl)-3,5-cyclohexadiene-1,2-diol. trans-Cinnamate + Oxygen + NADH + H+ <=> cis-3-(3-Carboxyethenyl)-3,5-cyclohexadiene-1,2-diol + NAD+ (R06783, EC 1.14.12.19). Catalysed by 3-phenylpropionate/trans-cinnamate dioxygenase ferredoxin reductase component: FIC82_005470, FIC82_016105; 3-phenylpropionate/trans-cinnamate dioxygenase ferredoxin component: FIC82_012965.
- 3-Oxoadipyl-CoA <=> Succinyl-CoA. Succinyl-CoA + Acetyl-CoA <=> CoA + 3-Oxoadipyl-CoA (R00829, EC 2.3.1.16). Catalysed by acetyl-CoA acyltransferase: FIC82_012700.
- Acetate <=> Acetyl-CoA. ATP + Acetate + CoA <=> AMP + Diphosphate + Acetyl-CoA (R00235, EC 6.2.1.1). Catalysed by acetyl-CoA synthetase: acs (FIC82_018310).
- 10-Formyltetrahydrofolate <=> 5,10-Methenyltetrahydrofolate. 5,10-Methenyltetrahydrofolate + H2O <=> 10-Formyltetrahydrofolate + H+ (R01655, EC 3.5.4.9). Catalysed by methylenetetrahydrofolate dehydrogenase (NADP+) / methenyltetrahydrofolate cyclohydrolase: FIC82_016035.
- 5,10-Methenyltetrahydrofolate <=> 5,10-Methylenetetrahydrofolate. 5,10-Methylenetetrahydrofolate + NADP+ <=> 5,10-Methenyltetrahydrofolate + NADPH (R01220, EC 1.5.1.5). Catalysed by methylenetetrahydrofolate dehydrogenase (NADP+) / methenyltetrahydrofolate cyclohydrolase: FIC82_016035.
- 5,10-Methylenetetrahydrofolate <=> 5-Methyltetrahydrofolate. 5-Methyltetrahydrofolate + NAD+ <=> 5,10-Methylenetetrahydrofolate + NADH + H+ (R07168, EC 1.5.1.54). Catalysed by methylenetetrahydrofolate reductase (NADH): FIC82_002825.
- (2R)-3-Sulfolactate <=> 3-Sulfopyruvate. (2R)-3-Sulfolactate + NAD+ <=> 3-Sulfopyruvate + NADH + H+ (R07136, EC 1.1.1.37). Catalysed by malate dehydrogenase: FIC82_016085.
- L-Ribulose 5-phosphate <=> D-Xylulose 5-phosphate (R05850, EC 5.1.3.4). Catalysed by L-ribulose-5-phosphate 4-epimerase: FIC82_017385.
- D-Galacturonate <=> D-Tagaturonate (R01983, EC 5.3.1.12). Catalysed by glucuronate isomerase: uxaC (FIC82_017885).
- 3-Oxopropanoate <=> Acetyl-CoA. 3-Oxopropanoate + CoA + NAD+ <=> Acetyl-CoA + CO2 + NADH + H+ (R00705, EC 1.2.1.18, 1.2.1.27). Catalysed by malonate-semialdehyde dehydrogenase (acetylating) / methylmalonate-semialdehyde dehydrogenase: FIC82_014950.
- 3-Oxopropanoate <=> Acetyl-CoA. 3-Oxopropanoate + CoA + NADP+ <=> Acetyl-CoA + CO2 + NADPH + H+ (R00706, EC 1.2.1.18). Catalysed by malonate-semialdehyde dehydrogenase (acetylating) / methylmalonate-semialdehyde dehydrogenase: FIC82_014950.
- D-Fructose 6-phosphate <=> D-Fructose 1,6-bisphosphate. ATP + D-Fructose 6-phosphate <=> ADP + D-Fructose 1,6-bisphosphate (R00756, EC 2.7.1.11). Catalysed by ATP-dependent phosphofructokinase / diphosphate-dependent phosphofructokinase: FIC82_011255.
- Thiosulfate <=> Tetrathionate. 2 Thiosulfate + Decylubiquinone <=> Tetrathionate + Decylubiquinol (R07177, EC 1.8.5.2). Catalysed by thiosulfate dehydrogenase (quinone) large subunit: FIC82_003365, FIC82_008755.
- Acetaldehyde <=> Acetate. Acetaldehyde + NAD+ + H2O <=> Acetate + NADH + H+ (R00710, EC 1.2.1.3). Catalysed by aldehyde dehydrogenase (NAD+): FIC82_014995.
- Acetaldehyde <=> Acetate. Acetaldehyde + NADP+ + H2O <=> Acetate + NADPH + H+ (R00711, EC 1.2.1.-). Catalysed by aldehyde dehydrogenase: FIC82_015595.
- (S)-Malate <=> Glyoxylate. (S)-Malate + CoA <=> Acetyl-CoA + H2O + Glyoxylate (R00472, EC 2.3.3.9). Catalysed by malate synthase: aceB (FIC82_008700), aceB (FIC82_015460).
- Pyruvate <=> Phosphoenolpyruvate. ATP + Pyruvate <=> ADP + Phosphoenolpyruvate (R00200, EC 2.7.1.40). Catalysed by pyruvate kinase: pyk (FIC82_011205).
- Enolpyruvoyl-2-diphospho-5'-guanosine + 7,8-Didemethyl-8-hydroxy-5-deazariboflavin <=> Dehydro coenzyme F420-0. Enolpyruvoyl-2-diphospho-5'-guanosine + 7,8-Didemethyl-8-hydroxy-5-deazariboflavin <=> GMP + Dehydro coenzyme F420-0 (R12648, EC 2.7.8.28). Catalysed by LPPG:FO 2-phospho-L-lactate transferase: FIC82_005740.
- Pyruvate <=> Acetyl-CoA. Pyruvate + CoA + NAD+ <=> Acetyl-CoA + CO2 + NADH + H+ (R00209, EC 1.2.1.104). Catalysed by pyruvate dehydrogenase E1 component: aceE (FIC82_010020); dihydrolipoyl dehydrogenase: lpdA (FIC82_009090), lpdA (FIC82_010300); pyruvate dehydrogenase E2 component (dihydrolipoyllysine-residue acetyltransferase): sucB (FIC82_010295).
- Pyruvate <=> Acetyl-CoA. Acetyl-CoA + Formate <=> CoA + Pyruvate (R00212, EC 2.3.1.54). Catalysed by formate C-acetyltransferase: pflB (FIC82_012755).

The pathway described above: Microbial metabolism in diverse environments - Cellulosimicrobium protaetiae
KEGG pathway cprt01120
Class: Pathway map
